succinate to plastoquinol oxidase in an organism or community that the file does not name
Subsystem of Fischerella-sp-NIES-3754 (paromita98/RECONSTRUCTION-OF-GENOME-SCALE-METABOLIC-MODEL), a genome-scale metabolic model of an organism or community that the file does not name. It holds 6 reactions and 1 gene.

1. fumarate reductase (rxn08527_c0), EC 1.3.5.1
   Fumarate + Menaquinol 8 -> Succinate + Menaquinone 8  (cytosol)

2. fumarate reductase complex (i.e. FRD, involved in anaerobic respiration, repressed in aerobic respiration) (rxn09272_c0), EC 1.3.5.1
   Succinate + Ubiquinone-8 -> Fumarate + Ubiquinol-8  (cytosol)
   Genes: NZ_AP017305_1_199129_200775

3. fumarate reductase (rxn08528_c0), EC 1.3.5.1
   Fumarate + 2-Demethylmenaquinol 8 -> Succinate + 2-Demethylmenaquinone 8  (cytosol)

4. Succinic dehydrogenase (rxn09417_c0), EC 1.3.5.1
   Succinate + Ubiquinone-6 -> Fumarate + Ubiquinol-6  (cytosol)
   Genes: NZ_AP017305_1_199129_200775

5. succinate dehydrogenase (menaquinol 7:0 proton) (rxn13706_c0), EC 1.3.5.1
   Fumarate [cytosol] + mql7 [extracellular space] <-> Succinate [cytosol] + Menaquinone 7 [extracellular space]

6. succinate dehydrogenase (methylmenaquinol 7: 0proton) (rxn13707_c0), EC 1.3.5.1
   Fumarate [cytosol] + methymenaquinol 7 [extracellular space] -> Succinate [cytosol] + methylmenaquinone 7 [extracellular space]